C_symbiosum (DriesClose/Validation-PaRMMoSaHN): mono-trans, poly-cis decaprenyl phosphate biosynthesis
Organism: an organism or community that the file does not name
4 reactions and 2 genes.

- Isopentenyldiphosphate ⇌ DMAPP in the cytosol. Isopentenyl-diphosphate delta3-delta2-isomerase (EC 5.3.3.2), no gene assigned.
- Isopentenyldiphosphate + DMAPP ⇌ PPi + H+ + Geranyldiphosphate in the cytosol. Dimethylallyl-diphosphate:isopentenyl-diphosphate (EC 2.5.1.1), encoded by NOEMGP_07475.
- Isopentenyl phosphate ⇌ DMAP in the cytosol. Isopentenyl phosphate isomerase (EC 5.3.3.2), no gene assigned.
- 7 Isopentenyldiphosphate + (2Z,6E)-Farnesyl diphosphate → 7 PPi + 9 H+ + (2Z,6Z,10Z,14Z,18Z,22Z,26Z,30Z,34E)-Decaprenyl diphosphate in the cytosol. (2Z,6E)-farnesyl-diphosphate:isopentenyl-diphosphate farnesylcistransferase (adding 7 isopentenyl units) (EC 2.5.1.86), encoded by NOEMGP_01675.